# De Novo Triacylglycerol Biosynthesis TG(10:0/i-13:0/a-21:0) (SMP0158854)

Organism: Bos taurus
Category: Metabolite Pathway / Metabolic
Propagated by homology from SMP0032106

## Summary
A triglyceride (TG, triacylglycerol, TAG, or triacylglyceride) is an ester derived from glycerol and three fatty acids. Triglycerides are the main constituents of body fat in humans and other animals, as well as vegetable fat. They are also present in the blood to enable the bidirectional transference of adipose fat and blood glucose from the liver, and are a major component of human skin oils. (Wikipedia) De novo biosynthesis of triglycerides is also known as the phosphatidic acid pathway, and it is mainly associated with the liver and adipose tissue. All membrane-localized enzymes are coloured dark green in the image. First, dihydroxyacetone phosphate (or glycerone phosphate) from glycolysis is used by the cytosolic enzyme glycerol-3-phosphate dehydrogenase [NAD(+)] to synthesize sn-glycerol 3-phosphate. Second, the mitochondrial outer membrane enzyme glycerol-3-phosphate acyltransferase esterifies an acyl-group to the sn-1 position of sn-glycerol 3-phosphate to form 1-acyl-sn-glycerol 3-phosphate (lysophosphatidic acid or LPA). The next three steps are localized to the endoplasmic reticulum membrane. The enzyme 1-acyl-sn-glycerol-3-phosphate acyltransferase converts LPA into phosphatidic acid (1,2-diacyl-sn-glycerol 3-phosphate) by esterifying an acyl-group to the sn-2 position of the glycerol backbone. Next, magnesium-dependent phosphatidate phosphatase catalyzes the conversion of phosphatidic acid into diacylglycerol. Last, the enzyme diacylglycerol O-acyltransferase synthesizes triacylglycerol from diacylglycerol and a fatty acyl-CoA.

## Reactions among these elements
1. Dihydroxyacetone phosphate + NADH => Glycerol 3-phosphate + NAD; catalysed by Glycerol-3-phosphate dehydrogenase [NAD(+)], cytoplasmic (GPD1)
2. Decanoyl-CoA + Glycerol 3-phosphate => Coenzyme A + LysoPA(10:0/0:0); catalysed by Glycerol-3-phosphate acyltransferase (GNPAT), glycerol-3-phosphate acyltransferase
3. LysoPA(10:0/0:0) + Isotridecanoyl-CoA => Coenzyme A + PA(10:0/i-13:0); catalysed by 1-Acyl-sn-glycerol-3-phosphate acyltransferase (AGPAT1)
4. PA(10:0/i-13:0) + Water => DG(10:0/i-13:0/0:0) + Phosphate; catalysed by Phosphatidate phosphatase
5. DG(10:0/i-13:0/0:0) + Anteisoheneicosanoyl-CoA => TG(10:0/i-13:0/a-21:0) + Coenzyme A; catalysed by Diacylglycerol O-acyltransferase

## Proteins
Glycerol-3-phosphate dehydrogenase [NAD(+)], cytoplasmic (GPD1, Q5EA88)

## Metabolites
Anteisoheneicosanoyl-CoA; Coenzyme A; Decanoyl-CoA; DG(10:0/i-13:0/0:0); Dihydroxyacetone phosphate; Glycerol 3-phosphate; Hydrogen Ion; Isotridecanoyl-CoA; LysoPA(10:0/0:0); NAD; NADH; PA(10:0/i-13:0); Phosphate; TG(10:0/i-13:0/a-21:0); Water

## References
PMID 16305752, PMID 16276094, PMID 11860120, PMID 19393038, PMID 11827942, PMID 12077321